Pyruvate metabolism in Micrococcus luteus NCTC 2665
Subsystem of AGORA2 Micrococcus luteus NCTC 2665, a genome-scale metabolic model of Micrococcus luteus NCTC 2665, version 2.01. It holds 12 reactions and 12 genes.
Reactions are grouped by the subsystem they have in other AGORA2 strains.

- Aminoacetaldehyde + Water + Nicotinamide adenine dinucleotide <-> Glycine + 2 proton + Nicotinamide adenine dinucleotide - reduced in the cytoplasm. aldehyde dehydrogenase (aminoacetaldehyde, nad[c]) (EC 1.2.1.3), encoded by g.1629.peg.1261 or g.1629.peg.2172. MetaNetX MNXR27865.
- Acetyl-CoA + Carboxybiotin-carboxyl-carrier protein -> Holocarboxylase (biotin covalent bound to Lys residue of apoC) + Malonyl-CoA in the cytoplasm. Acetyl-CoA:carbon-dioxide ligase (ADP-forming) (EC 6.4.1.2), encoded by g.1629.peg.1287 and g.1629.peg.1287. MetaNetX MNXR48676.
- Carbon dioxide + Nicotinamide adenine dinucleotide - reduced + Succinyl-CoA -> 2-Oxoglutarate + Coenzyme A + Nicotinamide adenine dinucleotide in the cytoplasm. 2-Oxogluterate synthase (EC 1.2.4.2, 1.8.1.4, 2.3.1.61), encoded by 465515.4.peg.736. MetaNetX MNXR595.
- D-Glyceraldehyde + proton + Nicotinamide adenine dinucleotide - reduced <-> Glycerol + Nicotinamide adenine dinucleotide in the cytoplasm. alcohol dehydrogenase (glycerol) (EC 1.1.1.1), encoded by g.1629.peg.1561 or g.1629.peg.1091. MetaNetX MNXR68334.
- Water + (R)-S-lactoylglutathionate(1-) -> Reduced glutathione + proton + D-lactate in the cytoplasm. Hydroxyacylglutathione Hydrolase (EC 3.1.2.6), encoded by g.1629.peg.1164. Rhea 25248; KEGG R01736; MetaNetX MNXR100353.
- L-lactate -> Acetaldehyde + Formate in the cytoplasm. S lactate acetaldehyde lyase formate forming, encoded by g.1629.peg.1396.
- 2 Ferricytochrome c + L-lactate -> 2 Ferrocytochrome C + 2 proton + Pyruvate in the cytoplasm. L-Lactate dehydrogenase, irreversible, encoded by g.1629.peg.1684.
- Water + Pyruvate + Ubiquinone-8 -> Acetate + Carbon dioxide + Ubiquinol-8 in the cytoplasm. pyruvate oxidase (EC 1.2.2.2), encoded by g.1629.peg.1086. MetaNetX MNXR55841.
- Acetate + ATP <-> Acetyl phosphate + ADP in the cytoplasm. acetate kinase (EC 2.7.2.1), encoded by g.1629.peg.707. MetaNetX MNXR390.
- Acetyl-CoA + hydrogenphosphate <-> Acetyl phosphate + Coenzyme A in the cytoplasm. phosphotransacetylase (EC 2.3.1.8), encoded by g.1629.peg.814. MetaNetX MNXR4502.
- L-lactate + Ubiquinone-8 -> Pyruvate + Ubiquinol-8 in the cytoplasm. L-Lactate dehydrogenase (ubiquinone) (EC 1.1.2.3), encoded by g.1629.peg.1684. MetaNetX MNXR55668.
- L-lactate + Menaquinone 8 -> Menaquinol 8 + Pyruvate in the cytoplasm. L-Lactate dehydrogenase (menaquinone) (EC 1.1.2.3), encoded by g.1629.peg.1684. MetaNetX MNXR69304.

Genes: g.1629.peg.1261, g.1629.peg.2172, g.1629.peg.1287, g.1629.peg.707, 465515.4.peg.736, g.1629.peg.1561, g.1629.peg.1091, g.1629.peg.1164, g.1629.peg.1396, g.1629.peg.1684, g.1629.peg.1086, g.1629.peg.814